One subsystem of Exported by metabolic package - OptFlux Project (Fxe/biomodels), a genome-scale metabolic model of an organism or community that the file does not name: 9 reactions.
The model file names no subsystems; reactions are grouped by the subsystem or pathway that their identifiers have in BiGG, VMH, KEGG or MetaCyc, so a group may be only a fragment of its pathway.

1. Succinate dehydrogenase, EC 1.3.5.1
   NAD+_C21H27N7O14P2 + Succinate_C4H6O4 <-> Fumarate_C4H4O4 + H+ + NADH_C21H29N7O14P2  (cytosol)

2. Fumarate reductase, EC 1.3.99.1
   Fumarate_C4H4O4 + 2-Demethylmenaquinol 8_C50H72O2 -> 2-Demethylmenaquinone 8_C50H70O2 + Succinate_C4H6O4  (cytosol)

3. Fumarate reductase
   Fumarate_C4H4O4 + Menaquinol 8_C51H74O2 -> Menaquinone 8_C51H72O2 + Succinate_C4H6O4  (cytosol)

4. Fumarase, EC 4.2.1.2
   Fumarate_C4H4O4 + H2O_H2O <-> L-Malate_C4H6O5  (cytosol)

5. Isocitrate dehydrogenase (NADP), EC 1.1.1.42
   NADP+_C21H28N7O17P3 + Isocitrate_C6H8O7 <-> NADPH_C21H30N7O17P3 + 2-Oxoglutarate_C5H6O5 + CO2_CO2  (cytosol)

6. 2-Oxogluterate dehydrogenase, EC 1.2.1.52, 1.2.4.2, 1.8.1.4
   Coenzyme A_C21H36N7O16P3S + NAD+_C21H27N7O14P2 + 2-Oxoglutarate_C5H6O5 -> NADH_C21H29N7O14P2 + Succinyl-CoA_C25H40N7O19P3S + CO2_CO2  (cytosol)

7. Aconitase (half-reaction A, Citrate hydro-lyase), EC 4.2.1.3
   Citrate_C6H8O7 <-> cis-Aconitate_C6H6O6 + H2O_H2O  (cytosol)

8. Aconitase (half-reaction B, Isocitrate hydro-lyase), EC 4.2.1.3
   cis-Aconitate_C6H6O6 + H2O_H2O <-> Isocitrate_C6H8O7  (cytosol)

9. Citrate synthase, EC 2.3.3.1, 2.3.3.16, 2.3.3.3
   H2O_H2O + Oxaloacetate_C4H4O5 + Acetyl-CoA_C23H38N7O17P3S -> Citrate_C6H8O7 + H+ + Coenzyme A_C21H36N7O16P3S  (cytosol)

Subsystem: Citric Acid Cycle